Model Exported from COBRA Toolbox (jensenlab/BacterAI): Citrate cycle (TCA cycle)
Organism: an organism or community that the file does not name
5 reactions and 4 genes.
The model file names no subsystems; reactions are grouped by the subsystem or pathway that their identifiers have in BiGG, VMH, KEGG or MetaCyc, so a group may be only a fragment of its pathway.

1. Citrate oxaloacetate-lyase ((pro-3S)-CH2COO- -> acetyl-CoA) (R00351), EC 2.3.3.1
   H2O + Acetyl-CoA + Oxaloacetate -> CoA + H+ + Citrate  (cytosol)
   Genes: DK181_RS02575

2. citrate hydro-lyase (R01325), EC 4.2.1.3
   Citrate <-> H2O + cis-Aconitate  (cytosol)
   Genes: DK181_RS02570

3. isocitrate hydro-lyase (R01900), EC 4.2.1.3
   H2O + cis-Aconitate <-> Isocitrate  (cytosol)
   Genes: DK181_RS02570

4. Succinate:ubiquinone oxidoreductase (R02164), EC 1.3.5.4
   Fumarate + FMNH2 <-> Succinate + FMN  (cytosol)
   Genes: DK181_RS04195

5. Succinate:CoA ligase (ADP-forming) (R00405), EC 6.2.1.5
   ATP + CoA + Succinate -> ADP + Phosphate + Succinyl-CoA  (cytosol)
   Genes: SSO_Gap8